sMtb_BiGG_Identifiers (Braden-Griebel/mycogeneexplorer): Reactions with no subsystem (part 3 of 3)
Organism: Mycobacterium tuberculosis H37Rv
417 reactions and 207 genes.

- tetracosanoyl-ACP + Malonyl-[acyl-carrier protein] => Acyl-carrier protein + beta-keto-C26-acyl-ACP + CO2 in the cytosol. MNXR90589, encoded by kasB and kasA.
- beta-keto-C26-acyl-ACP + H+ + NADPH => D-3-hydroxy-C26-acyl-ACP + NADP+ in the cytosol. FABG5, encoded by fabG1 or fabG2 or fabG3 or fabG4 or Rv2766c.
- D-3-hydroxy-C26-acyl-ACP + H+ + Malonyl-CoA + NADH => 3,5-dihydroxy-C28-acyl-ACP + CO2 + CoA + NAD+ in the cytosol. PPSB4, encoded by ppsB.
- 3,5-dihydroxy-C28-acyl-ACP + 2 H+ + Malonyl-CoA + 2 NADH => 5,7-dihydroxy-C30-acyl-ACP + CO2 + CoA + H2O + 2 NAD+ in the cytosol. PPSC4, encoded by ppsC.
- 5,7-dihydroxy-C30-acyl-ACP + 2 H+ + (S)-Methylmalonyl-CoA + 2 NADH => 2-methyl-7,9-dihydroxy-C33-acyl-ACP + CO2 + CoA + H2O + 2 NAD+ in the cytosol. PPSD2, encoded by ppsD and Rv2953.
- 2-methyl-7,9-dihydroxy-C33-acyl-ACP + (S)-Methylmalonyl-CoA => 2,4-dimethyl-3-keto-9,11-dihydroxy-C36-acyl-ACP + CO2 + CoA in the cytosol. PPSE2, encoded by ppsE.
- 2,4-dimethyl-3-keto-9,11-dihydroxy-C36-acyl-ACP + H2O => 2,4-dimethyl-3-keto-9,11-dihydroxy-C36-acid + Acyl-carrier protein in the cytosol. TESA2, encoded by tesA.
- 2,4-dimethyl-3-keto-9,11-dihydroxy-C36-acid => CO2 + phthiodiolone-C35-3-keto in the cytosol. PTHIO2, no gene assigned.
- 2-methyl-7,9-dihydroxy-C33-acyl-ACP + Malonyl-CoA => 4-methyl-3-keto-9,11-dihydroxy-C35-acyl-ACP + CO2 + CoA in the cytosol. PPSE4, encoded by ppsE.
- 4-methyl-3-keto-9,11-dihydroxy-C35-acyl-ACP + H2O => 4-methyl-3-keto-9,11-dihydroxy-C35-acid + Acyl-carrier protein in the cytosol. TESA4, encoded by tesA.
- 4-methyl-3-keto-9,11-dihydroxy-C35-acid => CO2 + phthiodiolone-C34-2-keto in the cytosol. PTHIO4, no gene assigned.
- D-3-hydroxy-C26-acyl-ACP => H2O + trans-delta-2-enoyl-C26-acyl-ACP in the cytosol. HADA5, encoded by hadA and hadB and hadC.
- H+ + NADH + trans-delta-2-enoyl-C26-acyl-ACP => hexacosanoyl-ACP + NAD+ in the cytosol. MNXR64054, encoded by inhA.
- hexacosanoyl-ACP + Malonyl-[acyl-carrier protein] => Acyl-carrier protein + beta-keto-C28-acyl-ACP + CO2 in the cytosol. MNXR90576, encoded by kasB and kasA.
- beta-keto-C28-acyl-ACP + H+ + NADPH => D-3-hydroxy-C28-acyl-ACP + NADP+ in the cytosol. FABG6, encoded by fabG1 or fabG2 or fabG3 or fabG4 or Rv2766c.
- D-3-hydroxy-C28-acyl-ACP => H2O + trans-delta-2-enoyl-C28-acyl-ACP in the cytosol. HADA6, encoded by hadA and hadB and hadC.
- H+ + NADH + trans-delta-2-enoyl-C28-acyl-ACP => NAD+ + octacosanoyl-ACP in the cytosol. MNXR64042, encoded by inhA.
- Malonyl-[acyl-carrier protein] + octacosanoyl-ACP => Acyl-carrier protein + beta-keto-C30-acyl-ACP + CO2 in the cytosol. MNXR90563, encoded by kasB and kasA.
- beta-keto-C30-acyl-ACP + H+ + NADPH => D-3-hydroxy-C30-acyl-ACP + NADP+ in the cytosol. FABG7, encoded by fabG1 or fabG2 or fabG3 or fabG4 or Rv2766c.
- D-3-hydroxy-C30-acyl-ACP => H2O + trans-delta-2-enoyl-C30-acyl-ACP in the cytosol. HADA7, encoded by hadA and hadB and hadC.
- H+ + NADH + trans-delta-2-enoyl-C30-acyl-ACP => NAD+ + C30-acyl-ACP in the cytosol. MNXR64032, encoded by inhA.
- Malonyl-[acyl-carrier protein] + C30-acyl-ACP => Acyl-carrier protein + beta-keto-C32-acyl-ACP + CO2 in the cytosol. MNXR90577, encoded by kasB and kasA.
- beta-keto-C32-acyl-ACP + H+ + NADPH => D-3-hydroxy-C32-acyl-ACP + NADP+ in the cytosol. FABG8, encoded by fabG1 or fabG2 or fabG3 or fabG4 or Rv2766c.
- D-3-hydroxy-C32-acyl-ACP => H2O + trans-delta-2-enoyl-C32-acyl-ACP in the cytosol. HADA8, encoded by hadA and hadB and hadC.
- H+ + NADH + trans-delta-2-enoyl-C32-acyl-ACP => C32-acyl-ACP + NAD+ in the cytosol. MNXR64044, encoded by inhA.
- C32-acyl-ACP + Malonyl-[acyl-carrier protein] => Acyl-carrier protein + beta-keto-C34-acyl-ACP + CO2 in the cytosol. MNXR90592, encoded by kasB and kasA.
- beta-keto-C34-acyl-ACP + H+ + NADPH => D-3-hydroxy-C34-acyl-ACP + NADP+ in the cytosol. FABG9, encoded by fabG1 or fabG2 or fabG3 or fabG4 or Rv2766c.
- D-3-hydroxy-C34-acyl-ACP => H2O + trans-delta-2-enoyl-C34-acyl-ACP in the cytosol. HADA9, encoded by hadA and hadB and hadC.
- H+ + NADH + trans-delta-2-enoyl-C34-acyl-ACP => NAD+ + C34-acyl-ACP in the cytosol. MNXR64057, encoded by inhA.
- Malonyl-[acyl-carrier protein] + C34-acyl-ACP => Acyl-carrier protein + beta-keto-C36-acyl-ACP + CO2 in the cytosol. MNXR90575, encoded by kasB and kasA.
- beta-keto-C36-acyl-ACP + H+ + NADPH => D-3-hydroxy-C36-acyl-ACP + NADP+ in the cytosol. FABG10, encoded by fabG1 or fabG2 or fabG3 or fabG4 or Rv2766c.
- D-3-hydroxy-C36-acyl-ACP => H2O + trans-delta-2-enoyl-C36-acyl-ACP in the cytosol. HADA10, encoded by hadA and hadB and hadC.
- H+ + NADH + trans-delta-2-enoyl-C36-acyl-ACP => C36-acyl-ACP + NAD+ in the cytosol. MNXR64027, encoded by inhA.
- C36-acyl-ACP + Malonyl-[acyl-carrier protein] => Acyl-carrier protein + beta-keto-C38-acyl-ACP + CO2 in the cytosol. MNXR90626, encoded by kasB and kasA.
- beta-keto-C38-acyl-ACP + H+ + NADPH => D-3-hydroxy-C38-acyl-ACP + NADP+ in the cytosol. FABG11, encoded by fabG1 or fabG2 or fabG3 or fabG4 or Rv2766c.
- D-3-hydroxy-C38-acyl-ACP => H2O + trans-delta-2-enoyl-C38-acyl-ACP in the cytosol. HADA11, encoded by hadA and hadB and hadC.
- H+ + NADH + trans-delta-2-enoyl-C38-acyl-ACP => NAD+ + C38-acyl-ACP in the cytosol. MNXR64015, encoded by inhA.
- Malonyl-[acyl-carrier protein] + C38-acyl-ACP => Acyl-carrier protein + beta-keto-C40-acyl-ACP + CO2 in the cytosol. MNXR90572, encoded by kasB and kasA.
- beta-keto-C40-acyl-ACP + H+ + NADPH => D-3-hydroxy-C40-acyl-ACP + NADP+ in the cytosol. FABG12, encoded by fabG1 or fabG2 or fabG3 or fabG4 or Rv2766c.
- D-3-hydroxy-C40-acyl-ACP => H2O + trans-delta-2-enoyl-C40-acyl-ACP in the cytosol. HADA12, encoded by hadA and hadB and hadC.
- H+ + NADH + trans-delta-2-enoyl-C40-acyl-ACP => NAD+ + C40-acyl-ACP in the cytosol. MNXR64067, encoded by inhA.
- Malonyl-[acyl-carrier protein] + C40-acyl-ACP => Acyl-carrier protein + beta-keto-C42-acyl-ACP + CO2 in the cytosol. MNXR90618, encoded by kasB and kasA.
- beta-keto-C42-acyl-ACP + H+ + NADPH => D-3-hydroxy-C42-acyl-ACP + NADP+ in the cytosol. FABG13, encoded by fabG1 or fabG2 or fabG3 or fabG4 or Rv2766c.
- D-3-hydroxy-C42-acyl-ACP => H2O + trans-delta-2-enoyl-C42-acyl-ACP in the cytosol. HADA13, encoded by hadA and hadB and hadC.
- H+ + NADH + trans-delta-2-enoyl-C42-acyl-ACP => C42-acyl-ACP + NAD+ in the cytosol. MNXR64028, encoded by inhA.
- C42-acyl-ACP + Malonyl-[acyl-carrier protein] => Acyl-carrier protein + beta-keto-C44-acyl-ACP + CO2 in the cytosol. MNXR90590, encoded by kasB and kasA.
- beta-keto-C44-acyl-ACP + H+ + NADPH => D-3-hydroxy-C44-acyl-ACP + NADP+ in the cytosol. FABG14, encoded by fabG1 or fabG2 or fabG3 or fabG4 or Rv2766c.
- D-3-hydroxy-C44-acyl-ACP => H2O + trans-delta-2-enoyl-C44-acyl-ACP in the cytosol. HADA14, encoded by hadA and hadB and hadC.
- H+ + NADH + trans-delta-2-enoyl-C44-acyl-ACP => NAD+ + C44-acyl-ACP in the cytosol. MNXR64049, encoded by inhA.
- Malonyl-[acyl-carrier protein] + C44-acyl-ACP => Acyl-carrier protein + beta-keto-C46-acyl-ACP + CO2 in the cytosol. MNXR90608, encoded by kasB and kasA.
- beta-keto-C46-acyl-ACP + H+ + NADPH => D-3-hydroxy-C46-acyl-ACP + NADP+ in the cytosol. FABG15, encoded by fabG1 or fabG2 or fabG3 or fabG4 or Rv2766c.
- D-3-hydroxy-C46-acyl-ACP => H2O + trans-delta-2-enoyl-C46-acyl-ACP in the cytosol. HADA15, encoded by hadA and hadB and hadC.
- H+ + NADH + trans-delta-2-enoyl-C46-acyl-ACP => C46-acyl-ACP + NAD+ in the cytosol. MNXR64078, encoded by inhA.
- C46-acyl-ACP + Malonyl-[acyl-carrier protein] => Acyl-carrier protein + beta-keto-C48-acyl-ACP + CO2 in the cytosol. MNXR90622, encoded by kasB and kasA.
- beta-keto-C48-acyl-ACP + H+ + NADPH => D-3-hydroxy-C48-acyl-ACP + NADP+ in the cytosol. FABG16, encoded by fabG1 or fabG2 or fabG3 or fabG4 or Rv2766c.
- D-3-hydroxy-C48-acyl-ACP => H2O + trans-delta-2-enoyl-C48-acyl-ACP in the cytosol. HADA16, encoded by hadA and hadB and hadC.
- H+ + NADH + trans-delta-2-enoyl-C48-acyl-ACP => NAD+ + C48-acyl-ACP in the cytosol. MNXR64083, encoded by inhA.
- Malonyl-[acyl-carrier protein] + C48-acyl-ACP => Acyl-carrier protein + beta-keto-C50-acyl-ACP + CO2 in the cytosol. MNXR90559, encoded by kasB and kasA.
- beta-keto-C50-acyl-ACP + H+ + NADPH => D-3-hydroxy-C50-acyl-ACP + NADP+ in the cytosol. FABG17, encoded by fabG1 or fabG2 or fabG3 or fabG4 or Rv2766c.
- D-3-hydroxy-C50-acyl-ACP => H2O + trans-delta-2-enoyl-C50-acyl-ACP in the cytosol. HADA17, encoded by hadA and hadB and hadC.
- H+ + NADH + trans-delta-2-enoyl-C50-acyl-ACP => NAD+ + C50-acyl-ACP in the cytosol. MNXR64089, encoded by inhA.
- 2 NADP+ + C50-acyl-ACP => cis-delta-2-19,31-enoyl-C50-acyl-ACP + 2 H+ + 2 NADPH in the cytosol. DESA11, encoded by desA1 and desA2 and desA3.
- S-Adenosyl-L-methionine + cis-delta-2-19,31-enoyl-C50-acyl-ACP => S-Adenosyl-L-homocysteine + cis-delta-1-31-enoyl-19-cp-C51-acyl-ACP in the cytosol. MNXR90611, encoded by mmaA2.
- S-Adenosyl-L-methionine + cis-delta-1-31-enoyl-19-cp-C51-acyl-ACP => S-Adenosyl-L-homocysteine + 19,31-cp-C54-acyl-ACP in the cytosol. PCAA1, encoded by pcaA.
- Malonyl-[acyl-carrier protein] + C50-acyl-ACP => Acyl-carrier protein + beta-keto-C52-acyl-ACP + CO2 in the cytosol. MNXR90560, encoded by kasB and kasA.
- beta-keto-C52-acyl-ACP + H+ + NADPH => D-3-hydroxy-C52-acyl-ACP + NADP+ in the cytosol. FABG18, encoded by fabG1 or fabG2 or fabG3 or fabG4 or Rv2766c.
- D-3-hydroxy-C52-acyl-ACP => H2O + trans-delta-2-enoyl-C52-acyl-ACP in the cytosol. HADA18, encoded by hadA and hadB and hadC.
- H+ + NADH + trans-delta-2-enoyl-C52-acyl-ACP => C52-acyl-ACP + NAD+ in the cytosol. MNXR64019, encoded by inhA.
- C52-acyl-ACP + Malonyl-[acyl-carrier protein] => Acyl-carrier protein + beta-keto-C54-acyl-ACP + CO2 in the cytosol. MNXR90627, encoded by kasB and kasA.
- beta-keto-C54-acyl-ACP + H+ + NADPH => D-3-hydroxy-C54-acyl-ACP + NADP+ in the cytosol. FABG19, encoded by fabG1 or fabG2 or fabG3 or fabG4 or Rv2766c.
- D-3-hydroxy-C54-acyl-ACP => H2O + trans-delta-2-enoyl-C54-acyl-ACP in the cytosol. HADA19, encoded by hadA and hadB and hadC.
- H+ + NADH + trans-delta-2-enoyl-C54-acyl-ACP => NAD+ + C54-acyl-ACP in the cytosol. MNXR64041, encoded by inhA.
- 2 NADP+ + C54-acyl-ACP => cis-delta-2-19,31-enoyl-C54-acyl-ACP + 2 H+ + 2 NADPH in the cytosol. DESA12, encoded by desA1 and desA2 and desA3.
- S-Adenosyl-L-methionine + cis-delta-2-19,31-enoyl-C54-acyl-ACP => S-Adenosyl-L-homocysteine + cis-delta-1-31-enoyl-19-cp-C55-acyl-ACP in the cytosol. MMAA23, encoded by mmaA2.
- S-Adenosyl-L-methionine + cis-delta-1-31-enoyl-19-cp-C55-acyl-ACP => 19,31-cp-C56-acyl-ACP + S-Adenosyl-L-homocysteine in the cytosol. PCAA3, encoded by pcaA.
- 19,31-cp-C56-acyl-ACP + ATP + H2O => 19,31-cp-C56-acyl-AMP + Acyl-carrier protein + Diphosphate in the cytosol. FADD323, encoded by fadD32.
- 19,31-cp-C56-acyl-AMP + 2-carboxyl-C26-acyl-CoA + H2O + H+ + NADH => AMP + alpha-mycolate C82 (26) + CO2 + CoA + NAD+ in the cytosol. PKS133, encoded by pks13.
- Malonyl-[acyl-carrier protein] + C54-acyl-ACP => Acyl-carrier protein + beta-keto-C56-acyl-ACP + CO2 in the cytosol. MNXR90601, encoded by kasB and kasA.
- beta-keto-C56-acyl-ACP + H+ + NADPH => D-3-hydroxy-C56-acyl-ACP + NADP+ in the cytosol. FABG20, encoded by fabG1 or fabG2 or fabG3 or fabG4 or Rv2766c.
- D-3-hydroxy-C56-acyl-ACP => H2O + trans-delta-2-enoyl-C56-acyl-ACP in the cytosol. HADA20, encoded by hadA and hadB and hadC.
- H+ + NADH + trans-delta-2-enoyl-C56-acyl-ACP => C56-acyl-ACP + NAD+ in the cytosol. MNXR64064, encoded by inhA.
- C56-acyl-ACP + Malonyl-[acyl-carrier protein] => Acyl-carrier protein + beta-keto-C58-acyl-ACP + CO2 in the cytosol. MNXR90619, encoded by kasB and kasA.
- beta-keto-C58-acyl-ACP + H+ + NADPH => D-3-hydroxy-C58-acyl-ACP + NADP+ in the cytosol. FABG21, encoded by fabG1 or fabG2 or fabG3 or fabG4 or Rv2766c.
- D-3-hydroxy-C58-acyl-ACP => H2O + trans-delta-2-enoyl-C58-acyl-ACP in the cytosol. HADA21, encoded by hadA and hadB and hadC.
- H+ + NADH + trans-delta-2-enoyl-C58-acyl-ACP => NAD+ + C58-acyl-ACP in the cytosol. MNXR64077, encoded by inhA.
- 2 NADP+ + C58-acyl-ACP => cis-delta-2-19,37-enoyl-C58-acyl-ACP + 2 H+ + 2 NADPH in the cytosol. DESA13, encoded by desA1 and desA2 and desA3.
- S-Adenosyl-L-methionine + cis-delta-2-19,37-enoyl-C58-acyl-ACP + H2O => S-Adenosyl-L-homocysteine + cis-delta-37-methyl-hydroxy-C59-acyl-ACP in the cytosol. MNXR90596, encoded by mmaA4.
- cis-delta-37-methyl-hydroxy-C59-acyl-ACP + NADP+ => cis-delta-37-methyl-keto-C59-acyl-ACP + H+ + NADPH in the cytosol. MYCO2, no gene assigned.
- S-Adenosyl-L-methionine + cis-delta-37-methyl-hydroxy-C59-acyl-ACP => S-Adenosyl-L-homocysteine + cis-delta-37-methyl-hydroxymethyl-C60-acyl-ACP in the cytosol. MNXR88682, encoded by mmaA3.
- S-Adenosyl-L-methionine + cis-delta-37-methyl-hydroxymethyl-C60-acyl-ACP => S-Adenosyl-L-homocysteine + cis-methoxy-C61-meroacyl-cp-ACP in the cytosol. MNXR90599, encoded by mmaA2 or cmaA2.
- ATP + cis-methoxy-C61-meroacyl-cp-ACP + H2O => Acyl-carrier protein + cis-methoxy-C61-meroacyl-cp-AMP + Diphosphate in the cytosol. FADE324, encoded by fadD32.
- 2-carboxyl-C26-acyl-CoA + cis-methoxy-C61-meroacyl-cp-AMP + H2O + H+ + NADH => AMP + CO2 + CoA + methoxy-mycolate C87 (26) + NAD+ in the cytosol. MNXR90588, encoded by pks13.
- C56-acyl-ACP + 2 NADP+ => cis-delta-2-19,37-enoyl-C56-acyl-ACP + 2 H+ + 2 NADPH in the cytosol. DES13, encoded by desA1 and desA2 and desA3.
- S-Adenosyl-L-methionine + cis-delta-2-19,37-enoyl-C56-acyl-ACP + H2O => S-Adenosyl-L-homocysteine + cis-delta-37-methyl-hydroxy-C57-acyl-ACP in the cytosol. MNXR90578, encoded by mmaA4.
- S-Adenosyl-L-methionine + cis-delta-37-methyl-hydroxy-C57-acyl-ACP => S-Adenosyl-L-homocysteine + cis-delta-37-methyl-hydroxymethyl-C58-acyl-ACP in the cytosol. MNXR88680, encoded by mmaA3.
- S-Adenosyl-L-methionine + cis-delta-37-methyl-hydroxymethyl-C58-acyl-ACP => S-Adenosyl-L-homocysteine + cis-methoxy-C59-meroacyl-cp-ACP in the cytosol. MNXR90593, encoded by mmaA2 or cmaA2.
- ATP + H2O + cis-methoxy-C59-meroacyl-cp-ACP => Acyl-carrier protein + cis-methoxy-C59-meroacyl-cp-AMP + Diphosphate in the cytosol. FADE323, encoded by fadD32.
- 2-carboxyl-C26-acyl-CoA + H2O + H+ + cis-methoxy-C59-meroacyl-cp-AMP + NADH => AMP + CO2 + CoA + methoxy-mycolate C85 (26) + NAD+ in the cytosol. MNXR90628, encoded by pks13.
- C52-acyl-ACP + 2 NADP+ => cis-delta-2-19,31-enoyl-C52-acyl-ACP + 2 H+ + 2 NADPH in the cytosol. DES12, encoded by desA1 and desA2 and desA3.
- S-Adenosyl-L-methionine + cis-delta-2-19,31-enoyl-C52-acyl-ACP => S-Adenosyl-L-homocysteine + cis-delta-1-31-enoyl-19-cp-C53-acyl-ACP in the cytosol. MMAA22, encoded by mmaA2.
- S-Adenosyl-L-methionine + cis-delta-1-31-enoyl-19-cp-C53-acyl-ACP => 19,31-cp-C54-acyl-ACP + S-Adenosyl-L-homocysteine in the cytosol. PCAA2, encoded by pcaA.
- 19,31-cp-C54-acyl-ACP + ATP + H2O => 19,31-cp-C54-acyl-AMP + Acyl-carrier protein + Diphosphate in the cytosol. FADD322, encoded by fadD32.
- 19,31-cp-C54-acyl-AMP + 2-carboxyl-C26-acyl-CoA + H2O + H+ + NADH => AMP + alpha-mycolate C80 (26) + CO2 + CoA + NAD+ in the cytosol. PKS132, encoded by pks13.
- H+ + tetracosanoyl-ACP + Malonyl-CoA + NADH => D-3-hydroxy-C26-acyl-ACP + CO2 + CoA + NAD+ in the cytosol. PPSA4, encoded by ppsA.
- CoA + FAD + H2O + NAD+ + octacosanoyl-COA => Acetyl-CoA + FADH2 + H+ + hexacosanoyl-CoA + NADH in the cytosol. BO1, encoded by (fadE1 or fadE2 or Rv0215c or fadE4 or fadE5 or fadE6 or fadE7 or fadE9 or fadE10 or fadE12 or fadE13 or fadE15 or fadE16 or fadE18 or fadE17 or fadE20 or fadE21 or fadE22 or fadE24 or fadE23 or fadE25 or fadE31 or fadE32 or fadE33 or fadE34 or fadE36 or fadE35 or fadE8 or fadE19) and (echA1 or echA2 or echA3 or echA4 or echA5 or echA6 or echA7 or echA8 or echA9 or echA11 or echA10 or echA12 or echA13 or echA14 or echA15 or echA16 or echA17 or echA18 or Rv3374 or echA19 or echA21) and (fadB2 or fadB or fadB3 or fadB5 or fadB4) and (fadA2 or Rv0859 or fadA3 or fadA4 or fadA6).
- H+ + NADPH + Phenol-phthiodiolone dimycocerosate PHDIMB => NADP+ + Phenol-phthiotriol dimycocerosate in the cytosol. PTTPDIM, encoded by Rv2951c.
- S-Adenosyl-L-methionine + Phenol-phthiotriol dimycocerosate => S-Adenosyl-L-homocysteine + Phenol-phthiodiocerol dimycocerosate PHDIMA in the cytosol. PDIMA, encoded by Rv2952.
- Phenol-phthiodiolone dimycocerosate PHDIMB => Phenol-phthiodiolone dimycocerosate PHDIMB membrane associated in the cytosol. MMPL74, encoded by mmpL7 and drrA and drrB and drrC and lppX.
- 2,4-dimethyl-C24-acyl-ACP + 2 H+ + (S)-Methylmalonyl-CoA + 2 NADPH => CO2 + CoA + H2O + 2 NADP+ + 2,4,6-trimethyl-C27-acyl-ACP in the cytosol. MAS7, encoded by mas.
- 2 H+ + (S)-Methylmalonyl-CoA + 2 NADPH + 2,4,6-trimethyl-C27-acyl-ACP => CO2 + CoA + H2O + 2 NADP+ + 2,4,6,8-tetramethyl-C30-acyl-ACP in the cytosol. MAS9, encoded by mas.
- 2 H+ + (S)-Methylmalonyl-CoA + 2 NADPH + 2,4,6,8-tetramethyl-C30-acyl-ACP => CO2 + CoA + H2O + 2 NADP+ + 2,4,6,8,10-pentamethyl-C33-acyl-ACP in the cytosol. MAS11, encoded by mas.
- Phenol-4-methyl-3-keto-9,11-dihydroxy-C34-acid => CO2 + Phenol-phthiodiolone-C33-2-keto in the cytosol. PPTHIO3, no gene assigned.
- 0.04 Phenol-phthiodiolone-C33-2-keto + 0.33 Phenol-phthiodiolone-C34-3-keto + 0.06 Phenol-phthiodiolone-C35-2-keto + 0.57 Phenol-phthiodiolone-C36-3-keto => Phenol-phthiodiolone lumped compound in the cytosol. PPTHIO5, no gene assigned.
- (S)-Methylmalonyl-CoA + Phenol-2-methyl-7,9-dihydroxy-C32-acyl-ACP => CO2 + CoA + Phenol-2,4-dimethyl-3-keto-9,11-dihydroxy-C35-acyl-ACP in the cytosol. PPSE5, encoded by ppsE.
- H2O + Phenol-2,4-dimethyl-3-keto-9,11-dihydroxy-C35-acyl-ACP => Acyl-carrier protein + Phenol-2,4-dimethyl-3-keto-9,11-dihydroxy-C35-acid in the cytosol. TESA5, encoded by tesA.
- Phenol-2,4-dimethyl-3-keto-9,11-dihydroxy-C35-acid => CO2 + Phenol-phthiodiolone-C34-3-keto in the cytosol. PPTHIO1, no gene assigned.
- Phenol-4-methyl-3-keto-9,11-dihydroxy-C36-acid => CO2 + Phenol-phthiodiolone-C35-2-keto in the cytosol. PPTHIO4, no gene assigned.
- (S)-Methylmalonyl-CoA + Phenol-2-methyl-7,9-dihydroxy-C34-acyl-ACP => CO2 + CoA + Phenol-2,4-dimethyl-3-keto-9,11-dihydroxy-C37-acyl-ACP in the cytosol. PPSE6, encoded by ppsE.
- H2O + Phenol-2,4-dimethyl-3-keto-9,11-dihydroxy-C37-acyl-ACP => Acyl-carrier protein + Phenol-2,4-dimethyl-3-keto-9,11-dihydroxy-C37-acid in the cytosol. TESA6, encoded by tesA.
- Phenol-2,4-dimethyl-3-keto-9,11-dihydroxy-C37-acid => CO2 + Phenol-phthiodiolone-C36-3-keto in the cytosol. PPTHIO2, no gene assigned.
- beta-keto-C24-acyl-ACP + H+ + NADPH => D-3-hydroxy-C24-acyl-ACP + NADP+ in the cytosol. FABG4, encoded by fabG1 or fabG2 or fabG3 or fabG4 or Rv2766c.
- 2 H+ + Malonyl-[acyl-carrier protein] + 2 NADPH + pentadecanoyl-ACP => Acyl-carrier protein + CO2 + H2O + heptadecanoyl-ACP + 2 NADP+ in the cytosol. FAS2, encoded by fas.
- 2 H+ + heptadecanoyl-ACP + Malonyl-[acyl-carrier protein] + 2 NADPH => Acyl-carrier protein + CO2 + H2O + 2 NADP+ + nonadecanoyl-ACP in the cytosol. FAS3, encoded by fas.
- Aminoimidazole ribotide + 2 H2O + NAD+ => 4-Amino-5-hydroxymethyl-2-methylpyrimidine + 2 Formate + H+ + NADH + Orthophosphate in the cytosol. MNXR71755, encoded by thiC.
- 4 H+ + 3 Malonyl-CoA + 4 NADH => 2 CO2 + 2 CoA + 2 H2O + 4 NAD+ + 6-Carboxyhexanoyl-CoA in the cytosol. MNXR81007, no gene assigned.
- H2O + Mycothiol => N-acetyl-L-cysteine + 1-O-(2-Amino-2-deoxy-alpha-D-glucopyranosyl)-1D-myo-inositol in the cytosol. MNXR90574, encoded by mca.
- 2 Phosphatidylglycerol => Cardiolipin + Glycerol in the cytosol. MNXR1099, encoded by pgsA2.
- H2O + Nicotinamide <=> Nicotinate + NH3 in the cytosol. MNXR3835, encoded by pncA.
- Nitric oxide + Oxygen => Nitrate in the cytosol. KATG1, encoded by katG.
- (S)-Dihydroorotate + Oxygen => Hydrogen peroxide + Orotate in the cytosol. PYRD1, encoded by pyrD.
- 2 H2O + NAD+ + Delta-1-piperideine-6-L-carboxylate => L-alpha-Aminoadipic acid + H+ + NADH in the cytosol. MNXR23091, encoded by pcd.
- L-Cystathionine + H2O <=> 2-Oxobutanoate + L-Cysteine + NH3 in the cytosol. MNXR1358, encoded by metB.
- 2 2-Oxobutanoate + Oxygen + 2 Orthophosphate => 2 CO2 + 2 H2O + 2 Propanoyl phosphate in the cytosol. MNXR14718, no gene assigned.
- L-Cysteine + H2O => Hydrogen sulfide + NH3 + Pyruvate in the cytosol. MNXR32753, encoded by csd.
- 2 S-Adenosyl-L-methionine + Dethiobiotin + Hydrogen sulfide => Biotin + 2 Deoxyadenosine + 2 L-Methionine in the cytosol. MNXR68011, encoded by bioB.
- 4-Oxoglutarate semialdehyde + L-Alanine <=> 5-Aminolevulinate + Pyruvate in the cytosol. MNXR8236, no gene assigned.
- 2-Acetolactate + H+ + NADPH => 2,3-Dihydroxy-3-methylbutanoate + NADP+ in the cytosol. acetohydroxy acid isomeroreductase, encoded by ilvC.
- dTDP-6-deoxy-L-mannose + NADP+ <=> 4,6-Dideoxy-4-oxo-dTDP-D-glucose + H+ + NADPH in the cytosol. MNXR20326, encoded by rmlD.
- H2O + Iminoaspartate => NH3 + Oxaloacetate in the cytosol. MNXR77912, no gene assigned.
- L-Glutamate + Oxaloacetate => 2-Oxoglutarate + L-Aspartate in the cytosol. R00355, encoded by aspB.
- 2-Oxoglutarate + Glyoxylate <=> 2-hydroxy-3-oxoadipate + CO2 in the cytosol. MNXR7408, encoded by Rv1248c.
- 2-hydroxy-3-oxoadipate => 5-hydroxylevulinic acid + CO2 in the cytosol. MNXR22419, no gene assigned.
- 5-hydroxylevulinic acid + NAD+ => 4-Oxoglutarate semialdehyde + H+ + NADH in the cytosol. OGSAL, no gene assigned.
- Maltose 6-phosphate => 2 D-glucan monomer + Orthophosphate in the cytosol. GLGE, encoded by glgE.
- Aminoacetone + H+ + NADH => (R)-1-Aminopropan-2-ol + NAD+ in the cytosol. MNXR5959, no gene assigned.
- Adenosyl cobyrinate hexaamide + (R)-1-Aminopropan-2-ol => Adenosyl cobinamide + H2O in the cytosol. MNXR85327, encoded by cobC.
- Carbonic acid <=> H+ + HCO3- in the cytosol. carboxylic acid dissociation, no gene assigned.
- NH4OH <=> H2O + NH3 in the cytosol. S3, no gene assigned.
- L-2,3-Dihydrodipicolinate + H+ + NADH => NAD+ + 2,3,4,5-Tetrahydrodipicolinate in the cytosol. R04198, encoded by dapB.
- 2 H+ + Hexadecanoyl-[acp] + (S)-Methylmalonyl-CoA + 2 NADPH => CO2 + CoA + H2O + 2 NADP+ + Tuberculosteroyl acp in the cytosol. MAS1, encoded by mas.
- PIM1 + GDP-mannose => PIM2 + GDP in the cytosol. MGTA, encoded by mgtA.
- PIM2 + Hexadecanoyl-[acp] => Acyl-carrier protein + acyl phosphatidylinositol mannoside di-mannose in the cytosol. ACPIM1A, encoded by Rv2611c.
- acyl phosphatidylinositol mannoside di-mannose + GDP-mannose => acyl phosphatidylinositol mannoside tri-mannose + GDP in the cytosol. ACPIM3, no gene assigned.
- acyl phosphatidylinositol mannoside tri-mannose + GDP-mannose => acyl phosphatidylinositol mannoside tetra-mannose + GDP in the cytosol. ACPIM4, no gene assigned.
- acyl phosphatidylinositol mannoside tetra-mannose + GDP-mannose => acyl phosphatidylinositol mannoside penta-mannose + GDP in the cytosol. PIME1, encoded by pimE.
- acyl phosphatidylinositol mannoside penta-mannose + GDP-mannose => acyl phosphatidylinositol mannoside hexa-mannose + GDP in the cytosol. ACPIM5, encoded by Rv1500.
- acyl phosphatidylinositol mannoside di-mannose + Hexadecanoyl-[acp] => Acyl-carrier protein + di-acyl phosphatidylinositol mannoside di-mannose in the cytosol. ACPIM2, no gene assigned.
- di-acyl phosphatidylinositol mannoside di-mannose + GDP-mannose => di-acyl phosphatidylinositol mannoside tri-mannose + GDP in the cytosol. ACPIM6, no gene assigned.
- di-acyl phosphatidylinositol mannoside tri-mannose + GDP-mannose => di-acyl phosphatidylinositol mannoside tetra-mannose + GDP in the cytosol. ACPIM7, no gene assigned.
- di-acyl phosphatidylinositol mannoside tetra-mannose + GDP-mannose => di-acyl phosphatidylinositol mannoside penta-mannose + GDP in the cytosol. PIME2, encoded by pimE.
- di-acyl phosphatidylinositol mannoside penta-mannose + GDP-mannose => di-acyl phosphatidylinositol mannoside hexa-mannose + GDP in the cytosol. ACPIM8, encoded by Rv1500.
- ATP <=> ADP + Polyphosphate in the cytosol. MNXR73871, encoded by ppk1.
- D-Glucose + Polyphosphate => D-Glucose 6-phosphate in the cytosol. Polyphosphate glucokinase reversible, encoded by ppgK.
- D-Glucose 6-phosphate <=> 1D-myo-Inositol 3-phosphate in the cytosol. MNXR75043, encoded by ino1.
- S-Adenosyl-4-methylthio-2-oxobutanoate + NADH + NH3 => S-Adenosyl-L-methionine + H2O + NAD+ in the cytosol. SAMOX, no gene assigned.
- S-Adenosyl-L-methionine + Uroporphyrinogen III => S-Adenosyl-L-homocysteine + Precorrin 1 in the cytosol. MNXR5475, encoded by cysG.
- S-Adenosyl-L-methionine + Precorrin 1 => S-Adenosyl-L-homocysteine + Precorrin 2 in the cytosol. MNXR6043, encoded by cysG or hemD.
- 3-(4-Hydroxyphenyl)pyruvate + 5-Amino-6-(5-phosphoribosylamino)uracil + 2 S-Adenosyl-L-methionine + H2O => 2 5-Deoxyadenosine + 7,8-Didemethyl-8-hydroxy-5-deazariboflavin + 2 L-Methionine + NH3 + Oxalate in the cytosol. MNXR85920, encoded by fbiC.
- Oxalate + Succinyl-CoA <=> Oxalyl-CoA + Succinate in the cytosol. MNXR6223, no gene assigned.
- Acetaldehyde + H+ + NADPH <=> Ethanol + NADP+ in the cytosol. alcohol dehydrogenase (ethanol, NADP), encoded by adhC.
- ATP + H2O => ADP + Orthophosphate in the cytosol. Maintenance, no gene assigned.
- gamma-L-Glutamyl-L-cysteine => Pidolic acid + L-Cysteine in the cytosol. MNXR15135, no gene assigned.
- Glutathione + H2O <=> L-Cysteinylglycine + L-Glutamate in the cytosol. MNXR31648, no gene assigned.
- Coenzyme F420-1 + L-Glutamate + GTP => Coenzyme F420 + GDP + Orthophosphate in the cytosol. MNXR71589, encoded by fbiA.
- 2 H2O + 5-Methyltetrahydropteroyltri-L-glutamate <=> 5-Methyltetrahydrofolate + 2 L-Glutamate in the cytosol. MTHF2, no gene assigned.
- 2 H2O + Tetrahydropteroyltri-L-glutamate <=> 2 L-Glutamate + Tetrahydrofolate in the cytosol. MNXR67721, no gene assigned.
- trans,trans-Farnesyl diphosphate <=> 2-cis,6-trans-Farnesyl diphosphate in the cytosol. MNXR75537, no gene assigned.
- 2-cis,6-trans-Farnesyl diphosphate + 7 Isopentenyl diphosphate => (2Z,6Z,10Z,14Z,18Z,22Z,26Z,30Z,34E)-Decaprenyl diphosphate + 7 Diphosphate in the cytosol. MNXR71618, encoded by Rv2361c.
- Undecaprenyl-diphospho-N-acetylmuramoyl-(N-acetylglucosamine)-L-alanyl-D-glutamyl-meso-2,6-diaminopimeloyl-D-alanyl-D-alanine => decaprenyl phosphate + Peptidoglycan in the cytosol. PTGLCN, encoded by ldtB.
- decaprenyl phosphate + Isopentenyl diphosphate <=> Diphosphate + Undecaprenyl phosphate in the cytosol. UDPP, no gene assigned.
- arabinogalactan-decaprenylphosphate large complex + 30 Peptidoglycan => arabinogalactan-peptidoglycan large cell wall complex + decaprenyl phosphate in the cytosol. AGPGLCN, no gene assigned.
- sn-Glycerol 3-phosphate + Ubiquinone (n=7) => Glycerone phosphate + Ubiquinol (n=7) in the cytosol. MNXR49865, encoded by glpD2 or glpD1.
- PIM1 + Hexadecanoyl-[acp] => Acyl-carrier protein + acyl phosphatidylinositol mannoside mannose in the cytosol. ACPIM1B, encoded by Rv2611c.
- 2-Amino-4-hydroxy-6-(D-erythro-1,2,3-trihydroxypropyl)-7,8-dihydropteridine + Oxygen => Formate + Glycolaldehyde + 7,8-dihydroxanthopterin in the cytosol. FOLB4, encoded by folB.
- L-Cystathionine + H2O => L-Homocysteine + NH3 + Pyruvate in the cytosol. MNXR68614, no gene assigned.
- sn-Glycerol 3-phosphate + Hexadecanoyl-[acp] => 1-Palmitoylglycerol 3-phosphate + Acyl-carrier protein in the cytosol. PLSB21, encoded by plsB2.
- FADH2 + 5,10-Methylenetetrahydrofolate => 5-Methyltetrahydrofolate + FAD in the cytosol. MTHF1, no gene assigned.
- NAD+ + Prephenate => 3-(4-Hydroxyphenyl)pyruvate + CO2 + H+ + NADH in the cytosol. MNXR4402, encoded by tyrA.
- ADP + (S)-Methylmalonyl-CoA + Orthophosphate => ATP + CO2 + H2O + Propanoyl-CoA in the cytosol. ACCD23, encoded by accA2 and accD2.
- H+ + NADH + Oxygen + Precorrin 3A => H2O + NAD+ + Precorrin 3B in the cytosol. MNXR8364, encoded by cobG.
- UDP-glucose <=> Amylose monomer + UDP in the cytosol. MNXR84753, encoded by Rv3032.
- CDP-diacylglycerol + L-Serine <=> CMP + Phosphatidylserine in the cytosol. MNXR69809, encoded by pssA.
- Phosphatidylethanolamine + L-Serine <=> Ethanolamine + Phosphatidylserine in the cytosol. MNXR75060, no gene assigned.
- Phosphatidylserine => CO2 + Phosphatidylethanolamine in the cytosol. MNXR4476, encoded by psd.
- D-Fructose <=> D-Mannose in the cytosol. MNXR79280, no gene assigned.